One subsystem of Generated by homology with MetaCyc database (JunGeng/Microbiota-D3), a genome-scale metabolic model of Ruminococcaceae bacterium D16: 6 reactions and 5 genes.

- 3-oxohexanoyl-CoA + NADH + H+ => NAD+ + (S)-3-hydroxyhexanoyl-CoA in the system. 3-hydroxyhexanoyl-CoA dehydrogenase (EC 1.1.1.35), encoded by WP_008980057.1. PMID 21707101.
- (S)-3-hydroxyhexanoyl-CoA => trans-hex-2-enoyl-CoA + H2O in the system. 3-hydroxyhexanoyl-CoA dehydratase (EC 4.2.1.17), encoded by WP_008981716.1. PMID 21707101.
- CoA + 2 Oxidized-ferredoxins + pyruvate <=> acetyl-CoA + CO2 + H+ + 2 Reduced-ferredoxins in the system. pyruvate synthase;pyruvate:ferredoxin oxidoreductase;pyruvate ferredoxin oxidoreductase;pyruvate-ferredoxin oxidoreductase (EC 1.2.7.1), encoded by WP_008980103.1.
- 2 acetyl-CoA <=> acetoacetyl-CoA + CoA in the system. acetyl-CoA C-acetyltransferase;acetoacetyl-CoA thiolase;acetyl-CoA acetyltransferase;acetoacetyl-CoA beta-ketothiolase (EC 2.3.1.9), encoded by WP_020989957.1.
- NAD+ + (S)-3-hydroxybutanoyl-CoA <=> acetoacetyl-CoA + NADH + H+ in the system. (S)-3-hydroxybutyryl-CoA dehydrogenase;hydroxybutyryl-coA dehydrogenase;(S)-3-hydroxybutanoyl-CoA dehydrogeanse (EC 1.1.1.35), encoded by WP_008980057.1 or WP_008981912.1.
- (S)-3-hydroxybutanoyl-CoA <=> crotonyl-CoA + H2O in the system. crotonyl-CoA hydratase;(S)-3-hydroxybutanoyl-CoA hydratase;crotonase;(S)-3-hydroxybutanoyl-CoA hydro-lyase (crotonoyl-CoA-forming);3-hydroxybutyryl-CoA dehydratase (EC 4.2.1.150), encoded by WP_008981716.1.

Subsystem: pyruvate fermentation to hexanol (engineered)